# Toluene degradation - Variovorax sp. EBFNA2
KEGG pathway vae00623
Organism: Variovorax sp. EBFNA2 (Prokaryotes > Bacteria > Betaproteobacteria > Variovorax)
The steps and any description are KEGG's general ones. This genome's genes are matched to them by orthology.
Only part of this genome's gene assignments is listed here.
Class: Metabolism > Xenobiotics biodegradation and metabolism

Reactions
- 3-Chloro-2-methyldienelactone => 3-Chloro-2-methylmaleylacetate. 3-Chloro-2-methyldienelactone + H2O <=> 3-Chloro-2-methylmaleylacetate (R09220, EC 3.1.1.45). Catalysed by carboxymethylenebutenolidase: RZE79_28230.
- 2-Chloro-5-methyl-cis-dienelactone => 2-Chloro-5-methylmaleylacetate. 2-Chloro-5-methyl-cis-dienelactone + H2O <=> 2-Chloro-5-methylmaleylacetate (R09222, EC 3.1.1.45). Catalysed by carboxymethylenebutenolidase: RZE79_28230.
